AGORA2 Enterococcus faecium E1007: Valine, leucine, and isoleucine metabolism
Organism: Enterococcus faecium E1007
7 reactions and 4 genes.

- H+ + Pyruvate + Thiamine diphosphate => CO2 + Hydroxy ethyl Thiamin diphosphate in the cytosol. pyruvatethiamin diphosphate acetaldehydetransferase (EC 2.2.1.6), encoded by OGO_RS09910 or (OGO_RS07090 and OGO_RS07085).
- 2-Oxoglutarate + L-isoleucine <=> 3-methyl-2-oxopentanoate + L-glutamate in the cytosol. Isoleucine Transaminase (EC 2.6.1.42), encoded by 1138888.3.816_18.peg.
- 3-methyl-2-oxopentanoate + CoA + NAD+ => 2-methylbutanoyl-CoA(4-) + CO2 + NADH in the cytosol. 2-oxoisovalerate dehydrogenase (acylating; 3-methyl-2-oxopentanoate) (EC 1.2.1.25), no gene assigned.
- 2-Oxoglutarate + L-leucine <=> 4-methyl-2-oxopentanoate + L-glutamate in the cytosol. Leucine Transaminase (EC 2.6.1.42, 2.6.1.6, 2.6.1.67), encoded by 1138888.3.816_18.peg.
- 4-methyl-2-oxopentanoate + CoA + NAD+ <=> CO2 + Isovaleryl-CoA + NADH in the cytosol. 2-oxoisovalerate dehydrogenase (acylating; 4-methyl-2-oxopentaoate) (EC 1.2.1.25), no gene assigned.
- 2-Oxoglutarate + L-valine <=> 3-methyl-2-oxobutanoate + L-glutamate in the cytosol. Valine Transaminase (EC 2.6.1.42, 2.6.1.6), encoded by 1138888.3.816_18.peg.
- S-Acetyldihydrolipoamide + Thiamine diphosphate => Hydroxy ethyl Thiamin diphosphate + lipoamide in the cytosol. Lipoamide synthase (EC 1.2.4.1), encoded by OGO_RS07090 and OGO_RS07085.

Genes: OGO_RS09910, OGO_RS07090, OGO_RS07085, 1138888.3.816_18.peg